Generated from BioCyc Pathway/Genome Database (eriwitt/SBMLComp): (4Z,7Z,10Z,13Z,16Z)-docosapentaenoate biosynthesis (6-desaturase)
Organism: an organism or community that the file does not name
3 reactions and 5 genes.
The model file names no subsystems; reactions are grouped by the subsystem or pathway that their identifiers have in BiGG, VMH, KEGG or MetaCyc, so a group may be only a fragment of its pathway.

1. RXN-17114, EC 4.2.1.17
   (2E,6Z,9Z,12Z,15Z,18Z)-tetracosahexaenoyl-CoA + H2O → (3S)-hydroxy-(6Z,9Z,12Z,15Z,18Z)-tetracosapentaenoyl-CoA  (CCO-CYTOSOL)
   Genes: (Sfum_3584) or (Sfum_1404) or (Sfum_1395)

2. RXN-17115, EC 1.1.1.-
   (3S)-hydroxy-(6Z,9Z,12Z,15Z,18Z)-tetracosapentaenoyl-CoA + NAD+ ⇌ 3-oxo-(6Z,9Z,12Z,15Z,18Z)-tetracosapentaenoyl-CoA + NADH + H+  (CCO-CYTOSOL)
   Genes: (Sfum_3583) or (Sfum_1404)

3. rxn07743, EC 2.3.1.16
   3-oxo-(6Z,9Z,12Z,15Z,18Z)-tetracosapentaenoyl-CoA + CoA → (4Z,7Z,10Z,13Z,16Z)-docosapentaenoyl-CoA + acetyl-CoA  (CCO-CYTOSOL)
   Genes: Sfum_1403